A KEGG organism pathway
Organism: Listeria swaminathanii UTK S2-0008
Derived from the reference map by orthology, which does not show that the pathway is active here.
Only part of this genome's gene assignments is listed here.

[Reactions]
* N-Acetyl-L-glutamate => N-Acetyl-L-glutamate 5-phosphate. ATP + N-Acetyl-L-glutamate <=> ADP + N-Acetyl-L-glutamate 5-phosphate (R02649, EC 2.7.2.8). Catalysed by acetylglutamate kinase: argB (QJV29_007845).
* N-Acetyl-L-glutamate 5-phosphate => N-Acetyl-L-glutamate 5-semialdehyde. N-Acetyl-L-glutamate 5-semialdehyde + Orthophosphate + NADP+ <=> N-Acetyl-L-glutamate 5-phosphate + NADPH + H+ (R03443, EC 1.2.1.38). Catalysed by N-acetyl-gamma-glutamyl-phosphate reductase: argC (QJV29_007855).
* 2-Oxoglutarate => Succinyl-CoA. 2-Oxoglutarate + CoA + NAD+ <=> Succinyl-CoA + CO2 + NADH + H+ (R08549, EC 1.2.1.105). Catalysed by dihydrolipoyl dehydrogenase: lpdA (QJV29_005160), lpdA (QJV29_006740).
* 2-Oxoadipate => Glutaryl-CoA. 2-Oxoadipate + CoA + NAD+ <=> Glutaryl-CoA + CO2 + NADH + H+ (R01933, EC 1.2.1.-). Catalysed by dihydrolipoyl dehydrogenase: lpdA.
* Pyruvate => Acetyl-CoA. Pyruvate + CoA + NAD+ <=> Acetyl-CoA + CO2 + NADH + H+ (R00209, EC 1.2.1.104). Catalysed by dihydrolipoyl dehydrogenase: lpdA.
* 3-Methyl-2-oxobutanoic acid => 2-Methylpropanoyl-CoA. 3-Methyl-2-oxobutanoic acid + CoA + NAD+ <=> 2-Methylpropanoyl-CoA + CO2 + NADH + H+ (R01210, EC 1.2.1.25). Catalysed by 2-oxoisovalerate dehydrogenase E1 component subunit alpha: QJV29_006745; dihydrolipoyl dehydrogenase: lpdA.
* (S)-3-Methyl-2-oxopentanoic acid => (S)-2-Methylbutanoyl-CoA. (S)-3-Methyl-2-oxopentanoic acid + CoA + NAD+ <=> (S)-2-Methylbutanoyl-CoA + CO2 + NADH + H+ (R03171, EC 1.2.1.25). Catalysed by 2-oxoisovalerate dehydrogenase E1 component subunit alpha: QJV29_006745; dihydrolipoyl dehydrogenase: lpdA.
* 4-Methyl-2-oxopentanoate => 3-Methylbutanoyl-CoA. 4-Methyl-2-oxopentanoate + CoA + NAD+ <=> 3-Methylbutanoyl-CoA + CO2 + NADH + H+ (R01651, EC 1.2.1.25). Catalysed by 2-oxoisovalerate dehydrogenase E1 component subunit alpha: QJV29_006745; dihydrolipoyl dehydrogenase: lpdA.

This pathway is 2-Oxocarboxylic acid metabolism - Listeria swaminathanii UTK S2-0008.
KEGG pathway liwa01210
Class: Pathway map
